Lactobacillus ruminis ATCC 25644 (Tjmoutinho/Lactobacillus): Pantothenate and CoA biosynthesis
Organism: Ligilactobacillus ruminis ATCC 25644
10 reactions and 5 genes.
The model file names no subsystems; reactions are grouped by the subsystem or pathway that their identifiers have in BiGG, VMH, KEGG or MetaCyc, so a group may be only a fragment of its pathway.

reaction | equation | compartment | EC | gene rule | PMID
ATP:pantothenate 4'-phosphotransferase | ATP + PAN <-> ADP + H+ + 4-phosphopantothenate | cytosol | 2.7.1.33 | 525362_._12_._peg_._1476 or 525362_._12_._peg_._1476 | -
(R)-4'-Phosphopantothenate:L-cysteine ligase | CTP + L-Cysteine + 4-phosphopantothenate -> PPi + CMP + 2 H+ + (R)-4'-Phosphopantothenoyl-L-cysteine | cytosol | 6.3.2.5 | 525362_._12_._peg_._335 | -
ATP:pantothenate 4'-phosphotransferase | ATP + N-Pantothenoylcysteine <-> ADP + H+ + (R)-4'-Phosphopantothenoyl-L-cysteine | cytosol | 2.7.1.33 | 525362_._12_._peg_._1476 | -
N-[(R)-4'-Phosphopantothenoyl]-L-cysteine carboxy-lyase | H+ + (R)-4'-Phosphopantothenoyl-L-cysteine -> CO2 + Phosphopantetheine | cytosol | 4.1.1.36 | 525362_._12_._peg_._335 and 525362_._12_._peg_._335 | -
ATP:pantetheine-4'-phosphate adenylyltransferase | ATP + Phosphopantetheine <-> PPi + Dephospho-CoA | cytosol | 2.7.7.3 | 525362_._12_._peg_._390 | -
ATP:dephospho-CoA 3'-phosphotransferase | ATP + Dephospho-CoA -> ADP + CoA + H+ | cytosol | 2.7.1.24 | 525362_._12_._peg_._793 | -
ATP:pantothenate 4'-phosphotransferase | ATP + Pantetheine <-> ADP + H+ + Phosphopantetheine | cytosol | 2.7.1.33, 2.7.1.34 | 525362_._12_._peg_._1476 | -
(R)-4'-Phosphopantothenate:L-cysteine ligase | ATP + L-Cysteine + 4-phosphopantothenate -> PPi + AMP + 2 H+ + (R)-4'-Phosphopantothenoyl-L-cysteine | cytosol | 6.3.2.5, 6.3.2.51 | 525362_._12_._peg_._335 | -
5,10-Methylenetetrahydrofolate:3-methyl-2-oxobutanoate hydroxymethyltransferase | H2O + 3-Methyl-2-oxobutanoate + 5-10-Methylenetetrahydrofolate <-> Tetrahydrofolate + 2-Dehydropantoate | cytosol | 2.1.2.11 | 525362_._12_._peg_._907 | -
CoA:apo-[acyl-carrier-protein] pantetheinephosphotransferase | CoA + apo-ACP -> Adenosine 3-5-bisphosphate + ACP | cytosol | 2.7.8.-, 2.7.8.7 | - | -

Genes: 525362_._12_._peg_._335, 525362_._12_._peg_._793, 525362_._12_._peg_._390, 525362_._12_._peg_._1476, 525362_._12_._peg_._907